crotonate fermentation (to acetate and cyclohexane carboxylate) in an organism or community that the file does not name
Subsystem of output_orthofinder_from_UTI89 (PaulineGHG/aucomana), a genome-scale metabolic model of an organism or community that the file does not name. It holds 4 reactions and 7 genes.

- 2 acetyl-CoA ⇌ CoA + acetoacetyl-CoA in the cytosol. acetyl-CoA acetyltransferase, encoded by (ECIAI1_2954 and ECIAI1_1489) or (ECIAI1_4038) or (ECIAI1_2419).
- (S)-3-hydroxybutanoyl-CoA + NAD+ ⇌ acetoacetyl-CoA + NADH + H+ in the cytosol. putative enzyme, encoded by (ECIAI1_2418) or (ECIAI1_4039).
- glutaryl-CoA + an oxidized electron-transfer flavoprotein + H+ ⇌ (E)-glutaconyl-CoA + a reduced electron-transfer flavoprotein in the cytosol. hypothetical protein YdiD, encoded by ECIAI1_1755.
- (E)-glutaconyl-CoA + H+ → CO2 + crotonyl-CoA in the cytosol. hypothetical protein YdiD, encoded by ECIAI1_1755.

Genes: ECIAI1_2954, ECIAI1_1489, ECIAI1_4038, ECIAI1_2419, ECIAI1_1755, ECIAI1_2418, ECIAI1_4039